One subsystem of Generated by homology with MetaCyc database (JunGeng/Microbiota-D3), a genome-scale metabolic model of an organism or community that the file does not name: 6 reactions and 6 genes.

- (S)-malate <-> fumarate + H2O in the system. fumarase;fumarate hydratase;fumarase C;fumarase A;fumarase B (EC 4.2.1.2), encoded by WP_003527627.1. Rhea 12463; KEGG R01082.
- acetyl-CoA + oxaloacetate + H2O -> citrate + CoA + H+ in the system. citrate synthase (EC 2.3.3.16, 2.3.3.1), encoded by WP_003527536.1. Rhea 16846; KEGG R00351.
- citrate <-> cis-aconitate + H2O in the system. citrate hydro-lyase;citrate dehydratase;citrate hydro-lyase (cis-aconitate-forming);aconitase;aconitate hydratase;Cytoplasmic aconitate hydratase, encoded by WP_022237331.1. Rhea 10231; KEGG R01325.
- cis-aconitate + H2O <-> D-threo-isocitrate in the system. D-threo-isocitrate hydro-lyase (cis-aconitate-forming);aconitate hydratase;aconitase, encoded by WP_022237331.1. Rhea 22147; KEGG R01900.
- NADP+ + D-threo-isocitrate <-> 2-oxoglutarate + CO2 + NADPH in the system. isocitrate dehydrogenase;NADP-dependent isocitrate dehydrogenase;NADP+-dependent isocitrate dehydrogenase (EC 1.1.1.42), encoded by WP_003532477.1. Rhea 19632; KEGG R00267.
- 2-oxoglutarate + CoA + 2 Oxidized-ferredoxins <-> CO2 + H+ + 2 Reduced-ferredoxins + succinyl-CoA in the system. 2-oxoglutarate synthase;2-oxoglutarate:acceptor oxidoreductase;2-oxoglutarate:ferredoxin oxidoreductase (EC 1.2.7.3), encoded by WP_003532725.1 or WP_044929108.1. Rhea 17300; KEGG R01197.

Subsystem: TCA cycle VIII (helicobacter)